A KEGG organism pathway
Organism: Campylobacter coli 76339 (Prokaryotes > Bacteria > Campylobacterota > Campylobacter)
Projected from a reference pathway through KEGG orthologs, so not all of it need apply to this organism.

## Genes
  BN865_09230c: 5-formyltetrahydrofolate cyclo-ligase [K01934; EC 6.3.3.2]
  BN865_00230c: Serine hydroxymethyltransferase [K00600; EC 2.1.2.1]

The pathway described above: Folate transport and metabolism - Campylobacter coli 76339
KEGG pathway ccol04981
Class: Organismal Systems > Digestive system
